# Biosynthesis of secondary metabolites - Vagococcus luciliae (part 2 of 2)
KEGG pathway vlc01110
Organism: Vagococcus luciliae (Prokaryotes > Bacteria > Bacilli > Vagococcus)
Derived from the reference map by orthology, which does not show that the pathway is active here.

## Further reactions
L-Proline <=> (S)-1-Pyrroline-5-carboxylate. L-Proline + NADP+ <=> (S)-1-Pyrroline-5-carboxylate + NADPH + H+ (R01251, EC 1.5.1.2). Catalysed by pyrroline-5-carboxylate reductase: proC.
ATP + Glycerol <=> ADP + sn-Glycerol 3-phosphate (R00847, EC 2.7.1.30). Catalysed by glycerol kinase: glpK (G314FT_20390).
Links Glycerol and Glycerone. Glycerol + NAD+ <=> Glycerone + NADH + H+ (R01034, EC 1.1.1.6). Catalysed by glycerol dehydrogenase: dhaD (G314FT_00960).
Links D-Glyceraldehyde and D-Glycerate. D-Glyceraldehyde + NAD+ + H2O <=> D-Glycerate + NADH + H+ (R01752, EC 1.2.1.3). Catalysed by aldehyde dehydrogenase (NAD+): aldA.
Phosphatidate <=> CDP-diacylglycerol. CTP + Phosphatidate <=> Diphosphate + CDP-diacylglycerol (R01799, EC 2.7.7.41). Catalysed by phosphatidate cytidylyltransferase: G314FT_12170.
Phosphatidate <=> 1-Acyl-sn-glycerol 3-phosphate. Phosphatidate + CoA <=> 1-Acyl-sn-glycerol 3-phosphate + Acyl-CoA (R02241, EC 2.3.1.51). Catalysed by 1-acyl-sn-glycerol-3-phosphate acyltransferase: plsC (G314FT_03270).
1,2-Diacyl-sn-glycerol <=> Phosphatidate. ATP + 1,2-Diacyl-sn-glycerol <=> ADP + Phosphatidate (R02240, EC 2.7.1.107). Catalysed by diacylglycerol kinase (ATP): dagK (G314FT_14630).
L-Glutamate 5-semialdehyde <=> L-Glutamyl 5-phosphate. L-Glutamate 5-semialdehyde + Orthophosphate + NADP+ <=> L-Glutamyl 5-phosphate + NADPH + H+ (R03313, EC 1.2.1.41). Catalysed by glutamate-5-semialdehyde dehydrogenase: proA (G314FT_07490).
sn-Glycerol 3-phosphate <=> Glycerone phosphate. sn-Glycerol 3-phosphate + NAD+ <=> Glycerone phosphate + NADH + H+ (R00842, EC 1.1.1.94). Catalysed by glycerol-3-phosphate dehydrogenase (NAD(P)+): gpsA (G314FT_12710).
sn-Glycerol 3-phosphate <=> Glycerone phosphate. sn-Glycerol 3-phosphate + NADP+ <=> Glycerone phosphate + NADPH + H+ (R00844, EC 1.1.1.94). Catalysed by glycerol-3-phosphate dehydrogenase (NAD(P)+): gpsA.
sn-Glycerol 3-phosphate <=> Glycerone phosphate. sn-Glycerol 3-phosphate + Oxygen <=> Glycerone phosphate + Hydrogen peroxide (R00846, EC 1.1.3.21). Catalysed by alpha-glycerophosphate oxidase: glpO (G314FT_20380).
sn-Glycerol 3-phosphate <=> 1-Acyl-sn-glycerol 3-phosphate. Acyl phosphate + sn-Glycerol 3-phosphate <=> 1-Acyl-sn-glycerol 3-phosphate + Orthophosphate (R12241, EC 2.3.1.275). Catalysed by acyl phosphate:glycerol-3-phosphate acyltransferase: plsY (G314FT_15420).
D-Ribulose 5-phosphate <=> D-Xylulose 5-phosphate (R01529, EC 5.1.3.1). Catalysed by ribulose-phosphate 3-epimerase: rpe (G314FT_03370).
D-Fructose 6-phosphate <=> D-Fructose 1,6-bisphosphate. ATP + D-Fructose 6-phosphate <=> ADP + D-Fructose 1,6-bisphosphate (R00756, EC 2.7.1.11). Catalysed by 6-phosphofructokinase 1: pfkA (G314FT_17230).
D-Fructose 1,6-bisphosphate <=> Glycerone phosphate + D-Glyceraldehyde 3-phosphate (R01068, EC 4.1.2.13). Catalysed by fructose-bisphosphate aldolase, class I: fda (G314FT_19410); fructose-bisphosphate aldolase, class II: fba (G314FT_12520).
D-Glyceraldehyde 3-phosphate <=> Glycerone phosphate (R01015, EC 5.3.1.1). Catalysed by triosephosphate isomerase (TIM): tpiA (G314FT_13070).
D-Glyceraldehyde 3-phosphate <=> 3-Phospho-D-glyceroyl phosphate. D-Glyceraldehyde 3-phosphate + Orthophosphate + NAD+ <=> 3-Phospho-D-glyceroyl phosphate + NADH + H+ (R01061, EC 1.2.1.12). Catalysed by glyceraldehyde 3-phosphate dehydrogenase (phosphorylating): gap (G314FT_13050).
D-Glyceraldehyde 3-phosphate + D-Fructose 6-phosphate <=> D-Erythrose 4-phosphate + D-Xylulose 5-phosphate. D-Fructose 6-phosphate + D-Glyceraldehyde 3-phosphate <=> D-Erythrose 4-phosphate + D-Xylulose 5-phosphate (R01067, EC 2.2.1.1). Catalysed by transketolase: tkt_1 (G314FT_07410), tkt_2 (G314FT_11550).
D-Glyceraldehyde 3-phosphate + Sedoheptulose 7-phosphate <=> D-Xylulose 5-phosphate + D-Ribose 5-phosphate. Sedoheptulose 7-phosphate + D-Glyceraldehyde 3-phosphate <=> D-Ribose 5-phosphate + D-Xylulose 5-phosphate (R01641, EC 2.2.1.1). Catalysed by transketolase: tkt_1, tkt_2.
D-Ribose 5-phosphate <=> 5-Phospho-alpha-D-ribose 1-diphosphate. ATP + D-Ribose 5-phosphate <=> AMP + 5-Phospho-alpha-D-ribose 1-diphosphate (R01049, EC 2.7.6.1). Catalysed by ribose-phosphate pyrophosphokinase: prs (G314FT_02030).
D-Ribose 5-phosphate <=> D-Ribulose 5-phosphate (R01056, EC 5.3.1.6). Catalysed by ribose 5-phosphate isomerase A: rpiA (G314FT_05760); ribose 5-phosphate isomerase B: lacA (G314FT_04400).
D-Fructose 6-phosphate <=> D-Fructose 1,6-bisphosphate. D-Fructose 1,6-bisphosphate + H2O <=> D-Fructose 6-phosphate + Orthophosphate (R00762, EC 3.1.3.11). Catalysed by fructose-1,6-bisphosphatase III: fbp (G314FT_00680).
2-Oxoadipate <=> Glutaryl-CoA. 2-Oxoadipate + CoA + NAD+ <=> Glutaryl-CoA + CO2 + NADH + H+ (R01933, EC 1.2.1.-). Catalysed by dihydrolipoyl dehydrogenase: pdhD_1, pdhD_2.
Glutaryl-CoA <=> Crotonoyl-CoA. Glutaryl-CoA + Electron-transferring flavoprotein <=> Crotonoyl-CoA + Reduced electron-transferring flavoprotein + CO2 (R02488, EC 1.3.8.6). Catalysed by glutaryl-CoA dehydrogenase: acdA_1 (G314FT_09870).
Deacetylcephalosporin C <=> Cephalosporin C. Cephalosporin C + H2O <=> Deacetylcephalosporin C + Acetate (R03062, EC 3.1.1.41). Catalysed by cephalosporin-C deacetylase: cah_1 (G314FT_07930).
2,3,4,5-Tetrahydrodipicolinate <=> N-Acetyl-L-2-amino-6-oxopimelate. 2,3,4,5-Tetrahydrodipicolinate + Acetyl-CoA + H2O <=> N-Acetyl-L-2-amino-6-oxopimelate + CoA (R04364, EC 2.3.1.89). Catalysed by tetrahydrodipicolinate N-acetyltransferase: dapH (G314FT_07300).
Prephenate <=> 3-(4-Hydroxyphenyl)pyruvate. Prephenate + NAD+ <=> 3-(4-Hydroxyphenyl)pyruvate + CO2 + NADH + H+ (R01728, EC 1.3.1.12). Catalysed by prephenate dehydrogenase: G314FT_15120.
D-Glucose 1-phosphate <=> alpha-D-Glucose 6-phosphate (R00959, EC 5.4.2.2). Catalysed by phosphoglucomutase: pgcA (G314FT_13760).
alpha-D-Glucose 6-phosphate <=> beta-D-Glucose 6-phosphate (R02739, EC 5.3.1.9). Catalysed by glucose-6-phosphate isomerase: pgi (G314FT_15910).
beta-D-Glucose 6-phosphate <=> D-Glucono-1,5-lactone 6-phosphate. beta-D-Glucose 6-phosphate + NADP+ <=> D-Glucono-1,5-lactone 6-phosphate + NADPH + H+ (R02736, EC 1.1.1.363, 1.1.1.49). Catalysed by glucose-6-phosphate 1-dehydrogenase: zwf (G314FT_10860).
D-Glucono-1,5-lactone 6-phosphate <=> 6-Phospho-D-gluconate. D-Glucono-1,5-lactone 6-phosphate + H2O <=> 6-Phospho-D-gluconate (R02035, EC 3.1.1.31). Catalysed by 6-phosphogluconolactonase: pgl (G314FT_19710).
6-Phospho-D-gluconate <=> D-Ribulose 5-phosphate. 6-Phospho-D-gluconate + NADP+ <=> D-Ribulose 5-phosphate + CO2 + NADPH + H+ (R01528, EC 1.1.1.44). Catalysed by 6-phosphogluconate dehydrogenase: gnd_1 (G314FT_09720), gnd_2 (G314FT_12440).
6-Phospho-D-gluconate <=> D-Ribulose 5-phosphate. 6-Phospho-D-gluconate + NAD+ <=> D-Ribulose 5-phosphate + CO2 + NADH + H+ (R10221, EC 1.1.1.343). Catalysed by 6-phosphogluconate dehydrogenase: gnd_1, gnd_2.
beta-D-Glucose 6-phosphate <=> D-Glucono-1,5-lactone 6-phosphate. beta-D-Glucose 6-phosphate + NAD+ <=> D-Glucono-1,5-lactone 6-phosphate + NADH + H+ (R10907, EC 1.1.1.363). Catalysed by glucose-6-phosphate 1-dehydrogenase: zwf.
alpha-D-Glucose 6-phosphate <=> beta-D-Fructose 6-phosphate (R02740, EC 5.3.1.9). Catalysed by glucose-6-phosphate isomerase: pgi.
alpha-D-Glucose 6-phosphate <=> D-Fructose 6-phosphate (R13199, EC 5.3.1.9). Catalysed by glucose-6-phosphate isomerase: pgi.
D-Glucose 1-phosphate <=> D-Glucose 6-phosphate (R08639, EC 5.4.2.2). Catalysed by phosphoglucomutase: pgcA.
D-Glucose 6-phosphate <=> D-Glucose. ATP + D-Glucose <=> ADP + D-Glucose 6-phosphate (R00299, EC 2.7.1.2). Catalysed by glucokinase: glcK (G314FT_16750).
D-Gluconic acid <=> 6-Phospho-D-gluconate. ATP + D-Gluconic acid <=> ADP + 6-Phospho-D-gluconate (R01737, EC 2.7.1.12). Catalysed by gluconokinase: xylB (G314FT_20220).
D-Glucose 6-phosphate <=> D-Fructose 6-phosphate (R00771, EC 5.3.1.9). Catalysed by glucose-6-phosphate isomerase: pgi.
1D-myo-Inositol 3-phosphate <=> myo-Inositol. 1D-myo-Inositol 3-phosphate + H2O <=> myo-Inositol + Orthophosphate (R01187, EC 3.1.3.25). Catalysed by myo-inositol-1(or 4)-monophosphatase: suhB (G314FT_15660).
myo-Inositol <=> 2,4,6/3,5-Pentahydroxycyclohexanone. myo-Inositol + NAD+ <=> 2,4,6/3,5-Pentahydroxycyclohexanone + NADH + H+ (R01183, EC 1.1.1.18). Catalysed by myo-inositol 2-dehydrogenase / D-chiro-inositol 1-dehydrogenase: iolG_1 (G314FT_04190), iolG_2 (G314FT_04210), iolG_3 (G314FT_07080).
Starch <=> Maltose + Dextrin. Starch <=> Dextrin + Maltose (R02112, EC 3.2.1.133). Catalysed by cyclomaltodextrinase / maltogenic alpha-amylase / neopullulanase: bbmA (G314FT_08900).
Maltodextrin <=> Maltose. Maltodextrin + H2O <=> Maltose (R11262, EC 3.2.1.133). Catalysed by cyclomaltodextrinase / maltogenic alpha-amylase / neopullulanase: bbmA.
L-Threonine <=> Glycine. L-Threonine <=> Glycine + Acetaldehyde (R00751, EC 4.1.2.48). Catalysed by threonine aldolase: ltaE (G314FT_18130).
Penicillin <=> 6-Aminopenicillanate. Penicillin + H2O <=> Carboxylate + 6-Aminopenicillanate (R02170, EC 3.5.1.11). Catalysed by penicillin V amidase: yxeI (G314FT_15200).
Fe-coproporphyrin III <=> Coproporphyrin III. Fe-coproporphyrin III + 2 H+ <=> Coproporphyrin III + Fe2+ (R11329, EC 4.99.1.9). Catalysed by protoporphyrin/coproporphyrin ferrochelatase: hemH.
Aminofructose 6-phosphate <=> Iminoerythrose 4-phosphate. Aminofructose 6-phosphate + D-Ribose 5-phosphate <=> Iminoerythrose 4-phosphate + Sedoheptulose 7-phosphate (R06590, EC 2.2.1.1). Catalysed by transketolase: tkt_1, tkt_2.
4,4'-Diapolycopenedial <=> 4,4'-Diapolycopene-4,4'-dioate. 4,4'-Diapolycopenedial + 2 H2O + 2 Acceptor <=> 4,4'-Diapolycopene-4,4'-dioate + 2 Reduced acceptor (R11914, EC 1.2.99.10). Catalysed by 4,4'-diapolycopenoate synthase / 4,4'-diaponeurosporenal dehydrogenase: aldH1 (G314FT_06580).
AMP <=> ADP. ATP + AMP <=> 2 ADP (R00127, EC 2.7.4.3). Catalysed by adenylate kinase: adk (G314FT_06030).
IMP <=> 1-(5'-Phosphoribosyl)-5-formamido-4-imidazolecarboxamide. IMP + H2O <=> 1-(5'-Phosphoribosyl)-5-formamido-4-imidazolecarboxamide (R01127, EC 3.5.4.10). Catalysed by phosphoribosylaminoimidazolecarboxamide formyltransferase / IMP cyclohydrolase: purH (G314FT_20110).
IMP <=> Xanthosine 5'-phosphate. IMP + NAD+ + H2O <=> Xanthosine 5'-phosphate + NADH + H+ (R01130, EC 1.1.1.205). Catalysed by IMP dehydrogenase: guaB (G314FT_05290).
Xanthosine 5'-phosphate <=> Xanthine. Xanthosine 5'-phosphate + Diphosphate <=> Xanthine + 5-Phospho-alpha-D-ribose 1-diphosphate (R02142, EC 2.4.2.22, 2.4.2.8). Catalysed by hypoxanthine phosphoribosyltransferase: hpt (G314FT_04090); xanthine phosphoribosyltransferase: xpt (G314FT_12890).
Xanthosine <=> Xanthine. Xanthosine + Orthophosphate <=> Xanthine + alpha-D-Ribose 1-phosphate (R02297, EC 2.4.2.1). Catalysed by purine-nucleoside phosphorylase: punA (G314FT_04640); purine-nucleoside phosphorylase: deoD_2 (G314FT_04630).
L-Asparagine <=> L-Aspartate. ATP + L-Aspartate + Ammonia <=> AMP + Diphosphate + L-Asparagine (R00483, EC 6.3.1.1). Catalysed by aspartate--ammonia ligase: asnA (G314FT_01570).
L-Asparagine <=> L-Aspartate. L-Asparagine + H2O <=> L-Aspartate + Ammonia (R00485, EC 3.5.1.1). Catalysed by L-asparaginase: ansA (G314FT_13370).
L-Asparagine <=> L-Aspartate. ATP + L-Aspartate + L-Glutamine + H2O <=> AMP + Diphosphate + L-Asparagine + L-Glutamate (R00578, EC 6.3.5.4). Catalysed by asparagine synthase (glutamine-hydrolysing): asnB (G314FT_11690).
(S)-Lactate <=> Pyruvate. (S)-Lactate + NAD+ <=> Pyruvate + NADH + H+ (R00703, EC 1.1.1.27). Catalysed by L-lactate dehydrogenase: ldh (G314FT_04170), G314FT_05300.
Ethanol <=> Acetaldehyde. Ethanol + NAD+ <=> Acetaldehyde + NADH + H+ (R00754, EC 1.1.1.1). Catalysed by acetaldehyde dehydrogenase / alcohol dehydrogenase: adhE_4 (G314FT_08110), adhE_5 (G314FT_09000).
5-Phosphoribosylamine <=> 5-Phospho-alpha-D-ribose 1-diphosphate. 5-Phosphoribosylamine + Diphosphate + L-Glutamate <=> L-Glutamine + 5-Phospho-alpha-D-ribose 1-diphosphate + H2O (R01072, EC 2.4.2.14). Catalysed by amidophosphoribosyltransferase: purF (G314FT_20140).
L-Leucine <=> 4-Methyl-2-oxopentanoate. L-Leucine + 2-Oxoglutarate <=> 4-Methyl-2-oxopentanoate + L-Glutamate (R01090, EC 2.6.1.42). Catalysed by branched-chain amino acid aminotransferase: ilvE.
alpha-D-Glucose <=> beta-D-Glucose (R01602, EC 5.1.3.3). Catalysed by aldose 1-epimerase: mro (G314FT_11360).
beta-D-Glucose <=> beta-D-Glucose 6-phosphate. ATP + beta-D-Glucose <=> ADP + beta-D-Glucose 6-phosphate (R01600, EC 2.7.1.2). Catalysed by glucokinase: glcK.
Apo-[acyl-carrier protein] <=> Acyl-carrier protein. CoA + Apo-[acyl-carrier protein] <=> Adenosine 3',5'-bisphosphate + Acyl-carrier protein (R01625, EC 2.7.8.7). Catalysed by holo-[acyl-carrier protein] synthase: acpS (G314FT_03510).
alpha-D-Glucose <=> alpha-D-Glucose 6-phosphate. ATP + alpha-D-Glucose <=> ADP + alpha-D-Glucose 6-phosphate (R01786, EC 2.7.1.2). Catalysed by glucokinase: glcK.
N6-Acetyl-LL-2,6-diaminoheptanedioate <=> LL-2,6-Diaminoheptanedioate. N6-Acetyl-LL-2,6-diaminoheptanedioate + H2O <=> Acetate + LL-2,6-Diaminoheptanedioate (R02733, EC 3.5.1.47). Catalysed by N-acetyldiaminopimelate deacetylase: G314FT_13680.
(R,R)-Butane-2,3-diol <=> (R)-Acetoin. (R,R)-Butane-2,3-diol + NAD+ <=> (R)-Acetoin + NADH + H+ (R02946, EC 1.1.1.4). Catalysed by meso-butanediol dehydrogenase / (S,S)-butanediol dehydrogenase / diacetyl reductase: butA.
(S)-3-Hydroxybutanoyl-CoA <=> Crotonoyl-CoA. (S)-3-Hydroxybutanoyl-CoA <=> Crotonoyl-CoA + H2O (R03026, EC 4.2.1.150). Catalysed by short-chain-enoyl-CoA hydratase: crt (G314FT_09920).
(S,S)-Butane-2,3-diol <=> (S)-Acetoin. (S,S)-Butane-2,3-diol + NAD+ <=> (S)-Acetoin + NADH + H+ (R03707, EC 1.1.1.76). Catalysed by meso-butanediol dehydrogenase / (S,S)-butanediol dehydrogenase / diacetyl reductase: butA.
5-Phosphoribosylamine <=> 5'-Phosphoribosylglycinamide. ATP + 5-Phosphoribosylamine + Glycine <=> ADP + Orthophosphate + 5'-Phosphoribosylglycinamide (R04144, EC 6.3.4.13). Catalysed by phosphoribosylamine---glycine ligase: purD (G314FT_20100).
5'-Phosphoribosylglycinamide <=> 5'-Phosphoribosyl-N-formylglycinamide. 10-Formyltetrahydrofolate + 5'-Phosphoribosylglycinamide <=> Tetrahydrofolate + 5'-Phosphoribosyl-N-formylglycinamide (R04325, EC 2.1.2.2). Catalysed by phosphoribosylglycinamide formyltransferase 1: purN (G314FT_20120).
5'-Phosphoribosyl-N-formylglycinamide <=> 2-(Formamido)-N1-(5'-phosphoribosyl)acetamidine. ATP + 5'-Phosphoribosyl-N-formylglycinamide + L-Glutamine + H2O <=> ADP + Orthophosphate + 2-(Formamido)-N1-(5'-phosphoribosyl)acetamidine + L-Glutamate (R04463, EC 6.3.5.3). Catalysed by phosphoribosylformylglycinamidine synthase subunit PurS: purS (G314FT_20170); phosphoribosylformylglycinamidine synthase subunit PurQ / glutaminase: purQ; phosphoribosylformylglycinamidine synthase subunit PurL: purL (G314FT_20150).
2-(Formamido)-N1-(5'-phosphoribosyl)acetamidine <=> Aminoimidazole ribotide. ATP + 2-(Formamido)-N1-(5'-phosphoribosyl)acetamidine <=> ADP + Orthophosphate + Aminoimidazole ribotide (R04208, EC 6.3.3.1). Catalysed by phosphoribosylformylglycinamidine cyclo-ligase: purM (G314FT_20130).
Aminoimidazole ribotide <=> 5-Carboxyamino-1-(5-phospho-D-ribosyl)imidazole. ATP + Aminoimidazole ribotide + HCO3- <=> ADP + Orthophosphate + 5-Carboxyamino-1-(5-phospho-D-ribosyl)imidazole (R07404, EC 6.3.4.18). Catalysed by 5-(carboxyamino)imidazole ribonucleotide synthase: purK_1 (G314FT_12900), purK_2 (G314FT_20200).
5-Carboxyamino-1-(5-phospho-D-ribosyl)imidazole <=> 1-(5-Phospho-D-ribosyl)-5-amino-4-imidazolecarboxylate (R07405, EC 5.4.99.18). Catalysed by 5-(carboxyamino)imidazole ribonucleotide mutase: purE (G314FT_20210).
1-(5-Phospho-D-ribosyl)-5-amino-4-imidazolecarboxylate <=> 1-(5'-Phosphoribosyl)-5-amino-4-(N-succinocarboxamide)-imidazole. ATP + 1-(5-Phospho-D-ribosyl)-5-amino-4-imidazolecarboxylate + L-Aspartate <=> ADP + Orthophosphate + 1-(5'-Phosphoribosyl)-5-amino-4-(N-succinocarboxamide)-imidazole (R04591, EC 6.3.2.6). Catalysed by phosphoribosylaminoimidazole-succinocarboxamide synthase: purC (G314FT_20180).
1-(5'-Phosphoribosyl)-5-amino-4-(N-succinocarboxamide)-imidazole <=> 1-(5'-Phosphoribosyl)-5-amino-4-imidazolecarboxamide. 1-(5'-Phosphoribosyl)-5-amino-4-(N-succinocarboxamide)-imidazole <=> Fumarate + 1-(5'-Phosphoribosyl)-5-amino-4-imidazolecarboxamide (R04559, EC 4.3.2.2). Catalysed by adenylosuccinate lyase: purB (G314FT_20190).
1-(5'-Phosphoribosyl)-5-amino-4-imidazolecarboxamide <=> 1-(5'-Phosphoribosyl)-5-formamido-4-imidazolecarboxamide. 10-Formyltetrahydrofolate + 1-(5'-Phosphoribosyl)-5-amino-4-imidazolecarboxamide <=> Tetrahydrofolate + 1-(5'-Phosphoribosyl)-5-formamido-4-imidazolecarboxamide (R04560, EC 2.1.2.3). Catalysed by phosphoribosylaminoimidazolecarboxamide formyltransferase / IMP cyclohydrolase: purH.
N6-Acetyl-LL-2,6-diaminoheptanedioate <=> N-Acetyl-L-2-amino-6-oxopimelate. N6-Acetyl-LL-2,6-diaminoheptanedioate + 2-Oxoglutarate <=> N-Acetyl-L-2-amino-6-oxopimelate + L-Glutamate (R04467, EC 2.6.1.-). Catalysed by aminotransferase: dapX (G314FT_07340).
meso-2,3-Butanediol <=> (R)-Acetoin. meso-2,3-Butanediol + NAD+ <=> (R)-Acetoin + NADH + H+ (R10505, EC 1.1.1.-). Catalysed by meso-butanediol dehydrogenase / (S,S)-butanediol dehydrogenase / diacetyl reductase: butA.
Links Sinigrin and Sinigrin-6-phosphate. Sinigrin + Protein N(pi)-phospho-L-histidine <=> Sinigrin-6-phosphate + Protein histidine (R13791, EC 2.7.1.-). Catalysed by beta-glucoside PTS system EIICBA component: bglF (G314FT_00280).
UDP-glucose <=> D-Glucose 1-phosphate. UTP + D-Glucose 1-phosphate <=> Diphosphate + UDP-glucose (R00289, EC 2.7.7.9). Catalysed by UTP--glucose-1-phosphate uridylyltransferase: gtaB (G314FT_12720).
D-Fructose <=> D-Fructose 6-phosphate. ATP + D-Fructose <=> ADP + D-Fructose 6-phosphate (R00760, EC 2.7.1.4). Catalysed by fructokinase: gmuE (G314FT_01540).
Sucrose <=> D-Fructose. Sucrose + H2O <=> D-Fructose + D-Glucose (R00801, EC 3.2.1.20, 3.2.1.26). Catalysed by alpha-glucosidase: malL_1 (G314FT_08890); beta-fructofuranosidase: sacA (G314FT_01550), scrB (G314FT_17940).
Enzyme N6-(dihydrolipoyl)lysine + NAD+ <=> Enzyme N6-(lipoyl)lysine + NADH + H+ (R07618, EC 1.8.1.4). Catalysed by dihydrolipoyl dehydrogenase: pdhD_1, pdhD_2.
Sinigrin-6-phosphate + H2O <=> Allyl isothiocyanate + Sulfate + D-Glucose 6-phosphate (R13792, EC 3.2.1.86). Catalysed by 6-phospho-beta-glucosidase: bglH (G314FT_00290), gmuD (G314FT_11340).

## Other genes on the map
ppdK (G314FT_18310): Pyruvate, phosphate dikinase [K01006; EC 2.7.9.1]
plsX (G314FT_03310): Phosphate acyltransferase [K03621; EC 2.3.1.274]

## Modules complete in this genome
Cysteine biosynthesis, serine => cysteine (M00021)
C10-C20 isoprenoid biosynthesis, bacteria (M00364)
Threonine biosynthesis, aspartate => homoserine => threonine (M00018)

## Related pathways
Glycolysis / Gluconeogenesis; Citrate cycle (TCA cycle); Pentose phosphate pathway; Ascorbate and aldarate metabolism; Mycolic acid biosynthesis; Ubiquinone and other terpenoid-quinone biosynthesis; Arginine biosynthesis; Purine metabolism; Alanine, aspartate and glutamate metabolism; Glycine, serine and threonine metabolism; Monobactam biosynthesis; Cysteine and methionine metabolism; Valine, leucine and isoleucine degradation; Valine, leucine and isoleucine biosynthesis; Lysine biosynthesis; Penicillin and cephalosporin biosynthesis; Carbapenem biosynthesis; Histidine metabolism; Tryptophan metabolism; Phenylalanine, tyrosine and tryptophan biosynthesis; Cyanoamino acid metabolism; Starch and sucrose metabolism; Streptomycin biosynthesis; Glycerophospholipid metabolism; Glyoxylate and dicarboxylate metabolism; Butanoate metabolism; Riboflavin metabolism; Pantothenate and CoA biosynthesis; Porphyrin metabolism; Terpenoid backbone biosynthesis
